Heme synthesis in Escherichia coli KTE157
Subsystem of AGORA2 Escherichia coli KTE157, a genome-scale metabolic model of Escherichia coli KTE157, version 2.01. It holds 9 reactions and 13 genes.

reaction | equation | compartment | EC | gene rule | PMID
FCLTc: Ferrochelatase, Cytosol | Fe2+ + Protoporphyrin → 2 H+ + Protoheme | cytosol | - | WKC_RS21655 | -
HEMEOS: Heme O synthase | Farnesyl diphosphate + H2O + Protoheme → Heme O + Diphosphate | cytosol | 2.5.1.- | WKC_RS21885 | -
G1SAT: glutamate-1-semialdehyde aminotransferase | L-Glutamate 1-semialdehyde ⇌ 5-Amino-4-oxopentanoate | cytosol | 5.4.3.8 | WKC_RS23515 or WKC_RS04270 | -
PPBNGS: Porphobilinogen Synthase | 2 5-Amino-4-oxopentanoate → 2 H2O + H+ + Porphobilinogen | cytosol | 4.2.1.24 | WKC_RS22165 or WP_032143644.1 | -
HMBS: Hydroxymethylbilane Synthase | H2O + 4 Porphobilinogen → Hydroxymethylbilane + 4 Ammonium | cytosol | 2.5.1.61, 4.3.1.8 | WKC_RS05090 | -
UPP3S: Uroporphyrinogen-Iii Synthase | Hydroxymethylbilane → H2O + Uroporphyrinogen III | cytosol | 4.2.1.75 | (WKC_RS05095 or WP_000026076.1) or (WKC_RS22265 or WP_001538351.1) | -
UPPDC1: Uroporphyrinogen Decarboxylase (Uroporphyrinogen Iii) | 4 H+ + Uroporphyrinogen III → 4 CO2 + Coproporphyrinogen III | cytosol | 4.1.1.37 | WKC_RS03795 | -
CPPPGO: Coproporphyrinogen Oxidase (O2 Required) | Coproporphyrinogen III + 2 H+ + O2 → 2 CO2 + 2 H2O + Protoporphyrinogen IX | cytosol | 1.3.3.3 | WKC_RS12075 | -
UPPDC2b: uroporphyrinogen decarboxylase (uroporphyrinogen I) | UroporphyrinogenI + 4 H+ → 4 CO2 + Coproporphyrinogen I | cytosol | 4.1.1.37 | WKC_RS03795 | -